Path2Models BMID000000140764: beta-Alanine metabolism
Organism: Thermosipho africanus (strain TCF52B)
6 reactions and 9 genes.
The model assigns no subsystems; reactions are grouped by the KEGG pathway of their KEGG reaction, so a group may be only a fragment of its pathway. Arrows are two-way because the pipeline did not curate directions.

reaction | equation | compartment | EC | gene rule | PMID
MNXR4895_i: S-adenosylmethioninamine:spermidine 3-aminopropyltransferase | H(+) + 5'-S-methyl-5'-thioadenosine + spermine(4+) <-> spermidine(3+) + S-adenosylmethioninaminium | intracellular | 2.5.1.16, 2.5.1.22 | THA_1403 | -
MNXR4088_i: (R)-Pantoate:beta-alanine ligase (AMP-forming) | H(+) + diphosphate(3-) + AMP + (R)-pantothenate <-> beta-alanine zwitterion + ATP + (R)-pantoate | intracellular | 6.3.2.1 | THA_1817 or MetaCyc_GJOH_1856_MONOMER | -
MNXR855_i: L-aspartate 1-carboxy-lyase (beta-alanine-forming) | H(+) + L-aspartate(1-) <-> CO(2) + beta-alanine zwitterion | intracellular | 4.1.1.11, 4.1.1.15 | THA_577 or MetaCyc_GJOH_590_MONOMER | -
MNXR5290_i: N-Carbamoyl-beta-alanine amidohydrolase | 2 H(+) + H2O + N-carbamoyl-beta-alaninate <-> CO(2) + beta-alanine zwitterion + NH4(+) | intracellular | 3.5.1.6 | MetaCyc_GJOH_1366_MONOMER | -
MNXR1810_i: 5,6-Dihydrouracil:NADP+ oxidoreductase | H(+) + uracil + NADPH <-> NADP(+) + 5,6-dihydrouracil | intracellular | 1.3.1.1, 1.3.1.2 | MetaCyc_GJOH_1478_MONOMER | -
MNXR1580_i: 5,6-Dihydrouracil amidohydrolase | H2O + 5,6-dihydrouracil <-> H(+) + N-carbamoyl-beta-alaninate | intracellular | 3.5.2.2 | THA_349 or MetaCyc_GJOH_356_MONOMER | -